AGORA2 Escherichia coli 042: Flavonoid, isoflavonoid, and polyphenol metabolism
Organism: Escherichia coli 042
23 reactions and 21 genes.

1. S-Adenosyl-L-methionine:zymosterol C-methyltransferase
   S-Adenosyl-L-methionine + zymosterol <=> S-Adenosyl-L-homocysteine + Fecosterol + H+  (cytosol)
   Genes: EC042_RS16155 or WP_000816232.1

2. S-Adenosyl-L-methionine: Cycloartenol Methyltransferase
   S-Adenosyl-L-methionine + Cycloartenol <=> 24-Methylenecycloartanol + S-Adenosyl-L-homocysteine + H+  (cytosol)
   Genes: WP_000816232.1 or EC042_RS16155

3. S-Adenosyl-L-methionine:cytochrome-c-L-lysine N6-methyltransferase
   Protein N6,N6-dimethyl-L-lysine + S-Adenosyl-L-methionine <=> Protein N6,N6,N6-trimethyl-L-lysine + S-Adenosyl-L-homocysteine  (cytosol)
   Genes: EC042_RS13240

4. S-Adenosyl-L-methionine:calmodulin-L-lysine N6-methyltransferase
   S-Adenosyl-L-methionine + Calmodulin L-lysine <=> S-Adenosyl-L-homocysteine + Calmodulin N6-methyl-L-lysine + H+  (cytosol)
   Genes: EC042_RS13240

5. S-adenosyl-L-methionine:16-methoxy-2,3-dihydro-3-hydroxytabersonine N-methyltransferase
   16-Methoxy-2,3-dihydro-3-hydroxytabersonine + S-Adenosyl-L-methionine <=> S-Adenosyl-L-homocysteine + Deacetoxyvindoline + H+  (cytosol)
   Genes: WP_000805471.1 or EC042_RS00730

6. S-Adenosyl-L-methionine:5,7,4-trihydroxyflavone 4-O-methyltransferase
   S-Adenosyl-L-methionine + Apigenin <=> Acacetin + S-Adenosyl-L-homocysteine + H+  (cytosol)
   Genes: EC042_RS09710 or WP_000098896.1

7. hydroxycinnamoyl-CoA:anthocyanidin 3,5-diglucoside 5-O-glucoside-6-O-hydroxycinnamoyltransferase
   Caffeoyl-CoA + Pelargonidin 3,5-di-beta-D-glucoside <=> CoA + H+ + Pelargonidin 3-glucoside 5-caffeoylglucoside  (cytosol)
   Genes: EC042_RS21890

8. hydroxycinnamoyl-CoA:anthocyanidin 3,5-diglucoside 5-O-glucoside-6-O-hydroxycinnamoyltransferase
   Caffeoyl-CoA + Delphinidin 3,5-diglucoside <=> CoA + Delphinidin 3-glucoside 5-caffoyl-glucoside + H+  (cytosol)
   Genes: EC042_RS21890

9. hydroxycinnamoyl-CoA:anthocyanidin 3,5-diglucoside 5-O-glucoside-6-O-hydroxycinnamoyltransferase
   4-coumaroyl-CoA(4-) + Pelargonidin 3,5-di-beta-D-glucoside <=> Pelargonidin 3-O-beta-D-glucoside 5-O-(6-coumaroyl-beta-D-glucoside) + CoA  (cytosol)
   Genes: EC042_RS21890

10. hydroxycinnamoyl-CoA:anthocyanidin 3,5-diglucoside 5-O-glucoside-6-O-hydroxycinnamoyltransferase
   4-coumaroyl-CoA(4-) + Delphinidin 3,5-diglucoside <=> Delphinidin 3-O-beta-D-glucoside 5-O-(6-coumaroyl-beta-D-glucoside) + CoA  (cytosol)
   Genes: EC042_RS21890

11. hydroxycinnamoyl-CoA:anthocyanidin 3,5-diglucoside 5-O-glucoside-6-O-hydroxycinnamoyltransferase
   Caffeoyl-CoA + Cyanin <=> Cyanidin 3-glucoside 5-caffeoylglucoside + CoA + H+  (cytosol)
   Genes: EC042_RS21890

12. hydroxycinnamoyl-CoA:anthocyanidin 3,5-diglucoside 5-O-glucoside-6-O-hydroxycinnamoyltransferase
   4-coumaroyl-CoA(4-) + Cyanin <=> Cyanidin 3-O-beta-D-glucoside 5-O-(6-coumaroyl-beta-D-glucoside) + CoA  (cytosol)
   Genes: EC042_RS21890

13. Kievitone-hydrate hydro-lyase
   Kievitone hydrate <=> H2O + Kievitone  (cytosol)
   Genes: EC042_RS07400

14. 4-Methylumbelliferyl-acetate acylhydrolase
   4-Methylumbelliferyl acetate + H2O <=> Acetate + H+ + Hymecromone  (cytosol)
   Genes: EC042_RS02680 or WP_000801809.1

15. Malonyl-CoA:anthranilate N-malonyltransferase
   anthranilate + Malonyl-CoA <=> CoA + N-Malonylanthranilate  (cytosol)
   Genes: EC042_RS00875 or WP_001186656.1

16. (R)-mandelate:NAD+ 2-oxidoreductase
   NAD+ + (R)-Mandelate <=> Benzoylformate + H+ + NADH  (cytosol)
   Genes: WP_000799946.1 or EC042_RS19695 or WP_001289165.1

17. quercetin:oxygen 2,3-oxidoreductase (decyclizing)
   O2 + Quercetin <=> 2-Protocatechoylphloroglucinolcarboxylate + carbon monoxide  (cytosol)
   Genes: WP_000639811.1

18. (R)-(+)-Citronellal:NAD+ Oxidoreductase
   H2O + NAD+ + (R)-(+)-Citronellal <=> Citronellate + 2 H+ + NADH  (cytosol)
   Genes: EC042_RS19695 or WP_001289165.1 or WP_000799946.1

19. (S)-(-)-Citronellal:NAD+ Oxidoreductase
   H2O + NAD+ + (S)-3,7-Dimethyloct-6-enal <=> Citronellate + 2 H+ + NADH  (cytosol)
   Genes: WP_000799946.1 or EC042_RS19695 or WP_001289165.1

20. thiomorpholine-3-carboxylate:NADP+ 5,6-oxidoreductase
   NADP+ + Thiomorpholine 3-carboxylate <=> 3,4-Dehydrothiomorpholine-3-carboxylate + H+ + NADPH  (cytosol)
   Genes: WP_001028095.1 or EC042_RS05390

21. thiomorpholine-3-carboxylate:NAD+ 5,6-oxidoreductase
   NAD+ + Thiomorpholine 3-carboxylate <=> 3,4-Dehydrothiomorpholine-3-carboxylate + H+ + NADH  (cytosol)
   Genes: EC042_RS05390 or WP_001028095.1

22. violaxanthin-neoxanthin isomerase (epoxide-opening)
   Violaxanthin <=> Neoxanthin  (cytosol)
   Genes: EC042_RS26130 or EC042_RS04075

23. violaxanthin-neoxanthin isomerase (epoxide-opening)
   9-cis-Neoxanthin <=> 9-cis-Violaxanthin  (cytosol)
   Genes: EC042_RS26130 or EC042_RS04075